One subsystem of Phycisphaera-mikurensis (paromita98/RECONSTRUCTION-OF-GENOME-SCALE-METABOLIC-MODEL), a genome-scale metabolic model of Phycisphaera mikurensis: 4 reactions.

reaction | equation | compartment | EC | gene rule | PMID
rxn04646 | H+ + O2 + NADH + Trichlorobenzene A -> NAD + 3,4,6-Trichloro-cis-1,2-dihydroxycyclohexa-3,5-diene | cytosol | 1.14.12.26 | - | -
rxn04671 | H+ + O2 + NADH + Chlorobenzene -> NAD + 3-Chloro-cis-1,2-dihydroxycyclohexa-3,5-diene | cytosol | 1.14.12.26 | - | -
RXN-9853 | H+ + O2 + NADH + 1,3-Dichlorobenzene -> NAD + (1R,2S)-3,5-dichlorocyclohexa-3,5-diene-1,2-diol | cytosol | 1.14.12.26 | - | -
RXN-9878 | H+ + O2 + NADH + o-Dichlorobenzene -> NAD + (1R,2S)-3,4-dichlorocyclohexa-3,5-diene-1,2-diol | cytosol | 1.14.12.26 | - | -

Subsystem: 1,3-dichlorobenzene degradation